One subsystem of AGORA 1.03 Proteus mirabilis ATCC 29906, a genome-scale metabolic model of Proteus mirabilis ATCC 29906: 27 reactions and 31 genes.

1. Deoxyribokinase, EC 2.7.1.15
   ATP + 2-deoxy-D-ribose -> 2-deoxy-D-ribose 5-phosphate(2-) + ADP + H+  (cytosol)
   Genes: g.2021.peg.1710 or g.2021.peg.1386 or g.2021.peg.829 or g.2021.peg.2241

2. 2-Deoxy-D-ribose-5-phosphate acetaldehyde-lyase
   2-deoxy-D-ribose 5-phosphate(2-) <-> acetaldehyde + Glyceraldehyde 3-phosphate  (cytosol)
   Genes: g.2021.peg.1711 or g.2021.peg.1028

3. 2-dehydro-3-deoxy-D-gluconate-6-phosphate
   2-Dehydro-3-deoxy-D-gluconate 6-phosphate <-> Glyceraldehyde 3-phosphate + pyruvate  (cytosol)
   Genes: 525369.4.peg.1048 or 525369.4.peg.2601

4. Transaldolase, EC 2.2.1.2
   Glyceraldehyde 3-phosphate + Sedoheptulose 7-phosphate <-> D-Erythrose 4-phosphate + D-Fructose 6-phosphate  (cytosol)
   Genes: 525369.4.peg.2002 or 525369.4.peg.2500

5. Sedoheptulose 1,7-bisphosphate D-glyceraldehyde-3-phosphate-lyase, EC 4.1.2, 4.1.2.13
   Sedoheptulose 1,7-bisphosphate <-> Dihydroxyacetone phosphate + D-Erythrose 4-phosphate  (cytosol)
   Genes: ((g.2021.peg.62)) or ((g.2021.peg.3361))

6. Transketolase, EC 2.2.1.1
   D-Erythrose 4-phosphate + D-xylulose 5-phosphate(2-) <-> D-Fructose 6-phosphate + Glyceraldehyde 3-phosphate  (cytosol)
   Genes: 525369.4.peg.1778

7. Transketolase, EC 2.2.1.1
   alpha-D-Ribose 5-phosphate + D-xylulose 5-phosphate(2-) <-> Glyceraldehyde 3-phosphate + Sedoheptulose 7-phosphate  (cytosol)
   Genes: 525369.4.peg.1778

8. ATPSedoheptulose 7-phosphate 1-phosphotransferase, EC 2.7.1, 2.7.1.11
   ATP + Sedoheptulose 7-phosphate -> ADP + H+ + Sedoheptulose 1,7-bisphosphate  (cytosol)
   Genes: g.2021.peg.2297

9. 2-Deoxy-D-Ribose 1-Phosphate 1, 5-Phosphomutase Ec:5.4.2.7
   2-Deoxy-D-ribose 1-phosphate <-> 2-deoxy-D-ribose 5-phosphate(2-)  (cytosol)
   Genes: g.2021.peg.1576

10. beta-D-Glucose-6-phosphateNADP+ 1-oxoreductase, EC 1.1.1.363, 1.1.1.49
   beta-D-glucose 6-phosphate + NADP+ <-> 6-phospho-D-glucono-1,5-lactone + H+ + NADPH  (cytosol)
   Genes: 525369.4.peg.20

11. Glucose 6-Phosphate Dehydrogenase, EC 1.1.1.363, 1.1.1.49
   D-Glucose 6-phosphate + NADP+ <-> 6-phospho-D-glucono-1,5-lactone + H+ + NADPH  (cytosol)
   Genes: 525369.4.peg.20

12. 6-Phosphogluconolactonase, EC 3.1.1.31
   6-phospho-D-glucono-1,5-lactone + H2O -> 6-Phospho-D-gluconate + H+  (cytosol)
   Genes: 525369.4.peg.1373

13. 6-phosphogluconate dehydratase, EC 4.2.1.12
   6-Phospho-D-gluconate -> 2-Dehydro-3-deoxy-D-gluconate 6-phosphate + H2O  (cytosol)
   Genes: 525369.4.peg.2600

14. Phosphogluconate Dehydrogenase, EC 1.1.1.351, 1.1.1.44
   6-Phospho-D-gluconate + NADP+ -> CO2 + NADPH + D-ribulose 5-phosphate(2-)  (cytosol)
   Genes: 525369.4.peg.1450

15. Ribulose 5-Phosphate 3-Epimerase, EC 5.1.3.1
   D-ribulose 5-phosphate(2-) <-> D-xylulose 5-phosphate(2-)  (cytosol)
   Genes: g.2021.peg.2218

16. Ribose-5-Phosphate Isomerase, EC 5.3.1.6
   alpha-D-Ribose 5-phosphate <-> D-ribulose 5-phosphate(2-)  (cytosol)
   Genes: 525369.4.peg.2381 or 525369.4.peg.935

17. phosphogluconate dehydrogenase, NAD-dependent
   6-Phospho-D-gluconate + NAD+ -> CO2 + NADH + D-ribulose 5-phosphate(2-)  (cytosol)
   Genes: g.2021.peg.434

18. gluconokinase, EC 2.7.1.12
   ATP + D-gluconate -> 6-Phospho-D-gluconate + ADP + H+  (cytosol)
   Genes: ((g.2021.peg.1423)) or ((g.2021.peg.1423))

19. beta-D-Glucose:NAD+ 1-oxoreductase
   beta D-glucose + NAD+ <-> Gluconolactone + H+ + NADH  (cytosol)
   Genes: 525369.4.peg.2193 or 525369.4.peg.403

20. beta-D-Glucose:NADP+ 1-oxoreductase
   beta D-glucose + NADP+ <-> Gluconolactone + H+ + NADPH  (cytosol)
   Genes: 525369.4.peg.2193 or 525369.4.peg.403

21. beta-D-Glucose:quinone 1-oxoreductase (menaquinone), irreversible
   beta D-glucose + Menaquinone 8 -> Gluconolactone + Menaquinol 8  (cytosol)
   Genes: 525369.4.peg.700

22. beta-D-Glucose:quinone 1-oxoreductase (ubiquinone), irreversible
   beta D-glucose + Ubiquinone-8 -> Gluconolactone + Ubiquinol-8  (cytosol)
   Genes: 525369.4.peg.700

23. Phosphopentomutase, EC 5.4.2, 5.4.2.2, 5.4.2.7
   alpha-D-Ribose 1-phosphate <-> alpha-D-Ribose 5-phosphate  (cytosol)
   Genes: ((g.2021.peg.1576)) or ((g.2021.peg.502))

24. Phosphoribosylpyrophosphate Synthetase, EC 2.7.6.1
   ATP + alpha-D-Ribose 5-phosphate <-> AMP + H+ + 5-Phospho-alpha-D-ribose 1-diphosphate  (cytosol)
   Genes: g.2021.peg.896

25. Ribokinase, EC 2.7.1.15
   ATP + D-ribose -> ADP + H+ + alpha-D-Ribose 5-phosphate  (cytosol)
   Genes: g.2021.peg.829 or g.2021.peg.2241 or g.2021.peg.1710 or g.2021.peg.1386

26. D-Ribulokinase
   ATP + D-ribulose -> ADP + H+ + D-ribulose 5-phosphate(2-)  (cytosol)
   Genes: g.2021.peg.2137

27. Xylulokinase, EC 2.7.1.17
   ATP + D-xylulose -> ADP + H+ + D-xylulose 5-phosphate(2-)  (cytosol)
   Genes: g.2021.peg.112

Subsystem: Pentose phosphate pathway